Methane metabolism in Streptococcus mutans UA159
Subsystem of 210007.7 (emmamglass/PATHGENN), a genome-scale metabolic model of Streptococcus mutans UA159. It holds 6 reactions and 6 genes.
The model file names no subsystems; reactions are grouped by the subsystem or pathway that their identifiers have in BiGG, VMH, KEGG or MetaCyc, so a group may be only a fragment of its pathway.
The model names genes by KEGG entries, such as smu:SMU_1191. These are probably homologs, not this organism's own genes.

- ATP + D-fructose-6-phosphate <-> D-fructose-1,6-bisphosphate + ADP + H+ in the cytosol. Phosphofructokinase (EC 2.7.1.11), encoded by smu:SMU_1191.
- Glycerone-phosphate + Glyceraldehyde3-phosphate <-> D-fructose-1,6-bisphosphate in the cytosol. Fructose-Bisphosphate Aldolase, Putative (EC 4.1.2.13), encoded by smu:SMU_99.
- S-(Hydroxymethyl)glutathione + NAD <-> S-Formylglutathione + NADH + H+ in the cytosol. RXN-2962 (EC 1.-.-.-, 1.1.1.284), encoded by smu:SMU_119.
- H2O + S-Formylglutathione <-> GSH + Formate + H+ in the cytosol. S-FORMYLGLUTATHIONE-HYDROLASE-RXN (EC 3.1.2.12), encoded by smu:SMU_118c.
- H4MPT + L-Serine <-> 5,10-Methylenetetrahydromethanopterin + H2O + Glycine in the cytosol. 5,10-methylenetetrahydromethanopterin:glycine hydroxymethyltransferase (EC 2.1.2.-, 2.1.2.1), encoded by smu:SMU_1082.
- 7,8-didemethyl-8-hydroxy-5-deazariboflavin + lactyl-(2)-diphospho-(5')-guanosine -> 10-[(2S,3S,4R)-5-{[(1S)-1-carboxylatoethyl phosphonato]oxy}-2,3,4-trihydroxypentyl]-8-hydroxy- 2,4-dioxo-2H,3H,4H,10H-pyrimido[4,5-b]quinolin-3-ide + H+ + GMP in the cytosol. (2S)-Lactyl-2-Diphospho-5'-Guanosine:7,8-Didemethyl-8-Hydroxy-5-Deazariboflavin Lactylphosphotransferase (EC 2.7.8.28), encoded by msi:Msm_0974.

Genes: smu:SMU_1191, smu:SMU_119, smu:SMU_118c, smu:SMU_1082, smu:SMU_99, msi:Msm_0974